One subsystem of Pseudomonas aeruginosa UCBPP-PA14 (sidrho/Capstone-modeling), a genome-scale metabolic model of Pseudomonas aeruginosa UCBPP-PA14: 11 reactions and 29 genes.

1. Alanine racemase, EC 5.1.1.1
   L-Alanine <=> D-Alanine  (default)
   Genes: dadX or alr
   Rhea 20249, 20250; KEGG R00401; MetaNetX MNXR626
   Note: *JAB 07/16/14 - corrected subsystem assignment; JAB 02/18/14 - PA4930 added as isozyme to improve gene essentiality predictions

2. D-Amino acid dehydrogenase, EC 1.4.99.1
   H2O + FAD + D-Alanine => NH3 + Pyruvate + FADH2  (default)
   Genes: dadA
   MetaNetX MNXR82105
   Note: *JAB 07/16/14 - corrected subsystem assignment; JAB 02/04/14 - MetaCyc indicates likely irreversibility

3. L-alanine transaminase, EC 2.6.1.2
   2-Oxoglutarate + L-Alanine <=> Pyruvate + L-Glutamate  (default)
   Genes: yfbQ
   Rhea 19453, 19454; KEGG R00258; MetaNetX MNXR32635

4. Glutamate racemase, EC 5.1.1.3
   L-Glutamate <=> D-Glutamate  (default)
   Genes: murI
   Rhea 12813, 12814; KEGG R00260; MetaNetX MNXR31606

5. D-amino acid oxidase, EC 1.4.3.3, 1.4.3.19
   H2O + O2 + D-Alanine => NH3 + Pyruvate + H2O2  (default)
   Genes: PA14_06960 or PA14_45170 or PA14_44210 or PA14_19400 or PA14_70100 or PA14_60270 or PA14_51040 or PA14_39720 or PA14_14010 or hcnC or PA14_47850 or PA14_44260 or PA14_19770 or PA14_67970 or ordL
   KEGG R05861
   Note: *JAB 07/16/14 - corrected subsystem assignment

6. D-alanine-D-alanine ligase (reversible), EC 6.3.2.4
   ATP + 2 D-Alanine => ADP + Phosphate + H+ + Ala-Ala  (default)
   Genes: ddlB or ddlA
   Rhea 11224, 11225; KEGG R01150; MetaNetX MNXR614
   Note: *JAB 07/16/14 - corrected subsystem assignment; JAB 02/03/14 - Metacyc indicates this direction is favored, removing reversible rxn13802 originally used in recon3

7. glutaminase, EC 3.5.1.2, 3.5.1.38, 6.3.5.5
   H2O + L-Glutamine => NH3 + L-Glutamate  (default)
   Genes: glsA
   KEGG R00256

8. UDP-N-acetylmuramoyl-L-alanine synthetase, EC 6.3.2.8
   ATP + L-Alanine + UDP-MurNAc => ADP + Phosphate + H+ + UDP-N-acetylmuramoyl-L-alanine  (default)
   Genes: murC
   Rhea 23372, 23373; KEGG R03193; MetaNetX MNXR55986

9. Asparagine synthase (glutamine-hydrolysing), EC 6.3.5.4
   H2O + ATP + L-Aspartate + L-Glutamine => PPi + AMP + L-Glutamate + L-Asparagine + H+  (default)
   Genes: phzH or asnB or asnB
   Rhea 12228, 12229; KEGG R00578; MetaNetX MNXR33036

10. L-asparaginase, EC 3.5.1.1, 3.5.1.38
   H2O + L-Asparagine => NH3 + L-Aspartate  (default)
   Genes: ansA or ansB
   KEGG R00485

11. L-aspartase, EC 3.5.1.38, 4.3.1.1
   L-Aspartate <=> NH3 + Fumarate  (default)
   Genes: aspA
   KEGG R00490

Subsystem: Alanine, aspartate and glutamate metabolism